Phenylpropanoid biosynthesis in Bacillus cereus VD148
Subsystem of AGORA2 Bacillus cereus VD148, a genome-scale metabolic model of Bacillus cereus VD148, version 2.01. It holds 4 reactions and 2 genes.

1. Coniferyl aldehyde:NADP oxidoreductase (CALDHOR)
   Coniferaldehyde + Water + Nicotinamide adenine dinucleotide phosphate ⇌ Ferulate + 2 proton + Nicotinamide adenine dinucleotide phosphate - reduced  (cytosol)
   Genes: WP_000547854.1 or IK3_RS05275

2. Coniferyl aldehyde:NAD oxidoreductase (CALDOR)
   Coniferaldehyde + Water + Nicotinamide adenine dinucleotide ⇌ Ferulate + 2 proton + Nicotinamide adenine dinucleotide - reduced  (cytosol)
   Genes: WP_000547854.1 or IK3_RS05275

3. sinapoyl aldehyde:NADP oxidoreductase (SALDOR)
   Water + Nicotinamide adenine dinucleotide phosphate + Sinapaldehyde ⇌ 2 proton + Nicotinamide adenine dinucleotide phosphate - reduced + Sinapate  (cytosol)
   Genes: IK3_RS05275 or WP_000547854.1

4. sinapoyl aldehyde:NAD oxidoreductase (SPLALDOR)
   Water + Nicotinamide adenine dinucleotide + Sinapaldehyde ⇌ 2 proton + Nicotinamide adenine dinucleotide - reduced + Sinapate  (cytosol)
   Genes: WP_000547854.1 or IK3_RS05275